Valine, leucine and isoleucine biosynthesis in Riemerella anatipestifer (strain ATCC 11845 / DSM 15868 / JCM 9532 / NCTC 11014)
Subsystem of Path2Models BMID000000142724, a genome-scale metabolic model of Riemerella anatipestifer (strain ATCC 11845 / DSM 15868 / JCM 9532 / NCTC 11014). It holds 7 reactions and 2 genes.
The model assigns no subsystems; reactions are grouped by the KEGG pathway of their KEGG reaction, so a group may be only a fragment of its pathway. Arrows are two-way because the pipeline did not curate directions.

reaction | equation | compartment | EC | gene rule | PMID
L-Valine:pyruvate aminotransferase | 3-methyl-2-oxobutanoate + L-alanine zwitterion <=> L-valine zwitterion + pyruvate | intracellular | 2.6.1.66 | RA0C_0794 or RA0C_2004 | -
L-Valine:2-oxoglutarate aminotransferase | 3-methyl-2-oxobutanoate + L-glutamate <=> L-valine zwitterion + 2-oxoglutarate | intracellular | 2.6.1.42, 2.6.1.6 | RA0C_0794 or RA0C_2004 | -
L-Isoleucine:2-oxoglutarate aminotransferase | 2-oxoglutarate + L-isoleucine zwitterion <=> (S)-3-methyl-2-oxovalerate + L-glutamate | intracellular | 2.6.1.42, 2.6.1.67 | RA0C_0794 or RA0C_2004 | -
L-Isoleucine:NAD+ oxidoreductase(deaminating) | H2O + L-isoleucine zwitterion + NAD(+) <=> H(+) + NADH(2-) + NH4(+) + (S)-3-methyl-2-oxovalerate | intracellular | 1.4.1.9 | RA0C_0794 or RA0C_2004 | -
L-leucine:NAD+ oxidoreductase (deaminating) | H(+) + NADH(2-) + NH4(+) + 4-methyl-2-oxopentanoate <=> L-leucine zwitterion + H2O + NAD(+) | intracellular | 1.4.1.9 | RA0C_0794 or RA0C_2004 | -
L-Leucine:2-oxoglutarate aminotransferase | 4-methyl-2-oxopentanoate + L-glutamate <=> L-leucine zwitterion + 2-oxoglutarate | intracellular | 2.6.1.42, 2.6.1.6, 2.6.1.67 | RA0C_0794 or RA0C_2004 | -
L-Valine:NAD+ oxidoreductase(deaminating) | H(+) + NADH(2-) + NH4(+) + 3-methyl-2-oxobutanoate <=> L-valine zwitterion + H2O + NAD(+) | intracellular | 1.4.1.23, 1.4.1.9 | RA0C_0794 or RA0C_2004 | -

Genes: RA0C_0794, RA0C_2004